# One Carbon Pool by Folate (SMP0532901)

Organism: Stenotrophomonas maltophilia D457
Category: Metabolite Pathway / Metabolic
Propagated by homology from SMP0001750

## Description
Dihydrofolic acid, a product of the folate biosynthesis pathway, can be metabolized by multiple enzymes. Dihydrofolic acid can be reduced by a NADP-driven dihydrofolate reductase resulting in a NADPH, hydrogen ion and folic acid. Dihydrofolic acid can also be reduced by an NADPH-driven dihydrofolate reductase resulting in a NADP and a tetrahydrofolic acid. Folic acid can also produce a tetrahydrofolic acid through a NADPH-driven dihydrofolate reductase. Dihydrofolic acid also interacts with 5-thymidylic acid through a thymidylate synthase resulting in the release of dUMP and 5,10-methylene-THF Tetrahydrofolic acid can be converted into 5,10-methylene-THF through two different reversible reactions. Tetrahydrofolic acid interacts with a S-Aminomethyldihydrolipoylprotein through a aminomethyltransferase resulting in the release of ammonia, a dihydrolipoylprotein and 5,10-Methylene-THF Tetrahydrofolic acid interacts with L-serine through a glycine hydroxymethyltransferase resulting in a glycine, water and 5,10-Methylene-THF. The compound 5,10-methylene-THF reacts with an NADPH dependent methylenetetrahydrofolate reductase [NAD(P)H] resulting in NADP and 5-Methyltetrahydrofolic acid. This compound interacts with homocysteine through a methionine synthase resulting in L-methionine and tetrahydrofolic acid. Tetrahydrofolic acid can be metabolized into 10-formyltetrahydrofolate through 4 different enzymes: 1.- Tetrahydrofolic acid interacts with FAICAR through a phosphoribosylaminoimidazolecarboxamide formyltransferase resulting in a 1-(5'-Phosphoribosyl)-5-amino-4-imidazolecarboxamide and a 10-formyltetrahydrofolate 2.-Tetrahydrofolic acid interacts with 5'-Phosphoribosyl-N-formylglycinamide through a phosphoribosylglycinamide formyltransferase 2 resulting in a Glycineamideribotide and a 10-formyltetrahydrofolate 3.-Tetrahydrofolic acid interacts with Formic acid through a formyltetrahydrofolate hydrolase resulting in water and a 10-formyltetrahydrofolate 4.-Tetrahydrofolic acid interacts with N-formylmethionyl-tRNA(fMet) through a 10-formyltetrahydrofolate:L-methionyl-tRNA(fMet) N-formyltransferase resulting in a L-methionyl-tRNA(Met) and a 10-formyltetrahydrofolate 10-formyltetrahydrofolate can interact with a hydrogen ion through a bifunctional 5,10-methylene-tetrahydrofolate dehydrogenase resulting in water and 5,10-methenyltetrahydrofolic acid. Tetrahydrofolic acid can be metabolized into 5,10-methenyltetrahydrofolic acid by reacting with a 5'-phosphoribosyl-a-N-formylglycineamidine through a phosphoribosylglycinamide formyltransferase 2 resulting in water, glycineamideribotide and 5,10-methenyltetrahydrofolic acid. The latter compound can either interact with water through an aminomethyltransferase resulting in a N5-Formyl-THF, or it can interact with a NADPH driven bifunctional 5,10-methylene-tetrahydrofolate dehydrogenase resulting in a NADP and 5,10-Methylene THF.